AAA044N04Balanced (celawson87/reverseEcology): Teichoic and lipoteichoic acids biosynthesis|Methicillin resistance in Staphylococci|Teichuronic acid biosynthesis
Organism: an organism or community that the file does not name
10 reactions and 2 genes.

reaction | equation | compartment | EC | gene rule | PMID
rxn10308: myristoyl-lipoteichoic acid synthesis (n=24), linked, N-acetylglucosamine substituted | Myristoyllipoteichoic acid (n=24), linked, unsubstituted + 24 UDP-N-acetylglucosamine <=> 24 UDP + Myristoyllipoteichoic acid (n=24), linked, N-acetyl-D-glucosamine | cytoplasm | 2.7.8.- | kb|g.236173.CDS.114 or kb|g.236173.CDS.712 | -
rxn10311: anteisoheptadecanoyl-lipoteichoic acid synthesis (n=24), linked, N-acetylglucosamine substituted | 24 UDP-N-acetylglucosamine + Anteisoheptadecanoyllipoteichoic acid (n=24), linked, unsubstituted <=> 24 UDP + Anteisoheptadecanoyllipoteichoic acid (n=24), linked, N-acetyl-D-glucosamine | cytoplasm | 2.7.8.- | kb|g.236173.CDS.114 or kb|g.236173.CDS.712 | -
rxn10315: isohexadecanoyl-lipoteichoic acid synthesis (n=24), linked, N-acetylglucosamine substituted | 24 UDP-N-acetylglucosamine + Isohexadecanoyllipoteichoic acid (n=24), linked, unsubstituted <=> 24 UDP + Isohexadecanoyllipoteichoic acid (n=24), linked, N-acetyl-D-glucosamine | cytoplasm | 2.7.8.- | kb|g.236173.CDS.114 or kb|g.236173.CDS.712 | -
rxn10309: stearoyl-lipoteichoic acid synthesis (n=24), linked, N-acetylglucosamine substituted | 24 UDP-N-acetylglucosamine + Stearoyllipoteichoic acid (n=24), linked, unsubstituted <=> 24 UDP + Stearoyllipoteichoic acid (n=24), linked, N-acetyl-D-glucosamine | cytoplasm | 2.7.8.- | kb|g.236173.CDS.114 or kb|g.236173.CDS.712 | -
rxn10307: palmitoyl-lipoteichoic acid synthesis (n=24), linked, N-acetylglucosamine substituted | 24 UDP-N-acetylglucosamine + Palmitoyllipoteichoic acid (n=24), linked, unsubstituted <=> 24 UDP + Palmitoyllipoteichoic acid (n=24), linked, N-acetyl-D-glucosamine | cytoplasm | 2.7.8.- | kb|g.236173.CDS.114 or kb|g.236173.CDS.712 | -
rxn10312: isotetradecanoyl-lipoteichoic acid synthesis (n=24), linked, N-acetylglucosamine substituted | 24 UDP-N-acetylglucosamine + Isotetradecanoyllipoteichoic acid (n=24), linked, unsubstituted <=> 24 UDP + Isotetradecanoyllipoteichoic acid (n=24), linked, N-acetyl-D-glucosamine | cytoplasm | 2.7.8.- | kb|g.236173.CDS.114 or kb|g.236173.CDS.712 | -
rxn10310: isoheptadecanoyl-lipoteichoic acid synthesis (n=24), linked, N-acetylglucosamine substituted | 24 UDP-N-acetylglucosamine + Isoheptadecanoyllipoteichoic acid (n=24), linked, unsubstituted <=> 24 UDP + Isoheptadecanoyllipoteichoic acid (n=24), linked, N-acetyl-D-glucosamine | cytoplasm | 2.7.8.- | kb|g.236173.CDS.114 or kb|g.236173.CDS.712 | -
rxn10314: anteisopentadecanoyl-lipoteichoic acid synthesis (n=24), linked, N-acetylglucosamine substituted | 24 UDP-N-acetylglucosamine + Anteisopentadecanoyllipoteichoic acid (n=24), linked, unsubstituted <=> 24 UDP + Anteisopentadecanoyllipoteichoic acid (n=24), linked, N-acetyl-D-glucosamine | cytoplasm | 2.7.8.- | kb|g.236173.CDS.114 or kb|g.236173.CDS.712 | -
rxn08040: UDP-N-acetylglucosamine:undecaprenylphosphate N-acetylglucosamine -1-phosphate transferase | UDP-N-acetylglucosamine + Undecaprenylphosphate <=> UMP + Undecaprenyl diphospho N-acetyl-glucosamine | cytoplasm | 2.7.8.33 | kb|g.236173.CDS.114 or kb|g.236173.CDS.712 | -
rxn10313: isopentadecanoyl-lipoteichoic acid synthesis (n=24), linked, N-acetylglucosamine substituted | 24 UDP-N-acetylglucosamine + Isopentadecanoyllipoteichoic acid (n=24), linked, unsubstituted <=> 24 UDP + Isopentadecanoyllipoteichoic acid (n=24), linked, N-acetyl-D-glucosamine | cytoplasm | 2.7.8.- | kb|g.236173.CDS.114 or kb|g.236173.CDS.712 | -

Genes: kb|g.236173.CDS.114, kb|g.236173.CDS.712